Cardiolipin Biosynthesis CL(i-12:0/i-19:0/a-15:0/i-15:0)[rac] (SMP0524768)

Organism: Mus musculus
Category: Metabolite Pathway / Metabolic

Description
Cardiolipin (CL) is an important component of the inner mitochondrial membrane where it constitutes about 20% of the total lipid composition. It is essential for the optimal function of numerous enzymes that are involved in mitochondrial energy metabolism (Wikipedia). Cardiolipin biosynthesis occurs mainly in the mitochondria, but there also exists an alternative synthesis route for CDP-diacylglycerol that takes place in the endoplasmic reticulum. This second route may supplement this pathway. All membrane-localized enzymes are coloured dark green in the image. First, dihydroxyacetone phosphate (or glycerone phosphate) from glycolysis is used by the cytosolic enzyme glycerol-3-phosphate dehydrogenase [NAD(+)] to synthesize sn-glycerol 3-phosphate. Second, the mitochondrial outer membrane enzyme glycerol-3-phosphate acyltransferase esterifies an acyl-group to the sn-1 position of sn-glycerol 3-phosphate to form 1-acyl-sn-glycerol 3-phosphate (lysophosphatidic acid or LPA). Third, the enzyme 1-acyl-sn-glycerol-3-phosphate acyltransferase converts LPA into phosphatidic acid (PA or 1,2-diacyl-sn-glycerol 3-phosphate) by esterifying an acyl-group to the sn-2 position of the glycerol backbone. PA is then transferred to the inner mitochondrial membrane to continue cardiolipin synthesis. Fourth, magnesium-dependent phosphatidate cytidylyltransferase catalyzes the conversion of PA into CDP-diacylglycerol. Fifth, CDP-diacylglycerol--glycerol-3-phosphate 3-phosphatidyltransferase synthesizes phosphatidylglycerophosphate (PGP). Sixth, phosphatidylglycerophosphatase and protein-tyrosine phosphatase dephosphorylates PGP to form phosphatidylglycerol (PG). Last, cardiolipin synthase catalyzes the synthesis of cardiolipin by transferring a phosphatidyl group from a second CDP-diacylglycerol to PG. It requires a divalent metal cation cofactor.

References
PMID 3027100, PMID 3755721, PMID 3015943, PMID 1721057, PMID 16682971, PMID 16141072